Ubiquinone and other terpenoid-quinone biosynthesis in Lacticaseibacillus rhamnosus
Subsystem of Lactobacillus rhamnosus strain Lrh23 (Tjmoutinho/Lactobacillus), a genome-scale metabolic model of Lacticaseibacillus rhamnosus. It holds 7 reactions and 6 genes.
The model file names no subsystems; reactions are grouped by the subsystem or pathway that their identifiers have in BiGG, VMH, KEGG or MetaCyc, so a group may be only a fragment of its pathway.

1. L-Tyrosine:2-oxoglutarate aminotransferase, EC 2.6.1.1, 2.6.1.5, 2.6.1.57
   2-Oxoglutarate + L-Tyrosine ⇌ L-Glutamate + p-hydroxyphenylpyruvate  (cytosol)
   Genes: (47715_._143_._peg_._1380 or 47715_._143_._peg_._2527) or (47715_._143_._peg_._2956 or 47715_._143_._peg_._689) or (47715_._143_._peg_._1331 or 47715_._143_._peg_._2575)

2. all-trans-octaprenyl-diphosphate:4-hydroxybenzoate 3-octaprenyltransferase, EC 2.5.1.-, 2.5.1.39
   4-Hydroxybenzoate + Farnesylfarnesylgeraniol → PPi + H+ + 3-Octaprenyl-4-hydroxybenzoate  (cytosol)

3. 3-octaprenyl-4-hydroxybenzoate carboxy-lyase, EC 4.1.1.-
   H+ + 3-Octaprenyl-4-hydroxybenzoate → CO2 + 2-Octaprenylphenol  (cytosol)

4. rxn03397_c, EC 2.1.1.201
   S-Adenosyl-L-methionine + 2-Octaprenyl-6-methoxy-1,4-benzoquinone → S-Adenosyl-homocysteine + H+ + 2-Octaprenyl-3-methyl-6-methoxy-1,4-benzoquinone  (cytosol)

5. 2-Octaprenyl-3-methyl-6-methoxy-1,4-benzoquinone ,NADPH2:oxygen oxidoreductase, EC 1.14.13.-
   NADPH + O2 + H+ + 2-Octaprenyl-3-methyl-6-methoxy-1,4-benzoquinone → H2O + NADP + 2-Octaprenyl-3-methyl-5-hydroxy-6-methoxy-1,4-benzoquinone  (cytosol)

6. 3-demethylubiquinone-9 3-o-methyltransferase, EC 2.1.1.64
   S-Adenosyl-L-methionine + 2-Octaprenyl-3-methyl-5-hydroxy-6-methoxy-1,4-benzoquinone → S-Adenosyl-homocysteine + H+ + Ubiquinone-8  (cytosol)

7. S-adenosyl-L-methionine:3-(all-trans-octaprenyl)benzene-1,2-diol 2-O-methyltransferase, EC 2.1.1.222
   S-Adenosyl-L-methionine + 2-Octaprenyl-6-hydroxyphenol → S-Adenosyl-homocysteine + H+ + 2-Octaprenyl-6-methoxyphenol  (cytosol)

Genes: 47715_._143_._peg_._1380, 47715_._143_._peg_._2527, 47715_._143_._peg_._2956, 47715_._143_._peg_._689, 47715_._143_._peg_._1331, 47715_._143_._peg_._2575